A KEGG organism pathway
Organism: Porphyrobacter sp. ULC335 (Prokaryotes > Bacteria > Alphaproteobacteria > Porphyrobacter)
Derived from the reference map by orthology, which does not show that the pathway is active here.
Only part of this genome's gene assignments is listed here.

Reaction sequence 1 (genes listed for only part of it):
1) UMP <=> UDP. ATP + UMP <=> ADP + UDP (R00158, EC 2.7.4.22). Catalysed by uridylate kinase: pyrH (KVF90_09825).
2) UDP <=> UTP. ATP + UDP <=> ADP + UTP (R00156, EC 2.7.4.6). Catalysed by nucleoside-diphosphate kinase: ndk (KVF90_14435).
3) UTP => CTP. Reaction R00571 or R00573.
4) CTP <=> CDP. ATP + CDP <=> ADP + CTP (R00570, EC 2.7.4.6). Catalysed by nucleoside-diphosphate kinase: ndk.

Further reactions:
L-Glutamine => Carbamoyl phosphate. 2 ATP + L-Glutamine + HCO3- + H2O <=> 2 ADP + Orthophosphate + L-Glutamate + Carbamoyl phosphate (R00575, EC 6.3.5.5). Catalysed by carbamoyl-phosphate synthase large subunit: carB (KVF90_11285).
Carbamoyl phosphate => N-Carbamoyl-L-aspartate. Carbamoyl phosphate + L-Aspartate <=> Orthophosphate + N-Carbamoyl-L-aspartate (R01397, EC 2.1.3.2). Catalysed by aspartate carbamoyltransferase catalytic subunit: KVF90_16285.
Orotate + 5-Phospho-alpha-D-ribose 1-diphosphate <=> Orotidine 5'-phosphate. Orotidine 5'-phosphate + Diphosphate <=> Orotate + 5-Phospho-alpha-D-ribose 1-diphosphate (R01870, EC 2.4.2.10). Catalysed by orotate phosphoribosyltransferase: pyrE (KVF90_08960).
dUDP <=> dUTP. ATP + dUDP <=> ADP + dUTP (R02331, EC 2.7.4.6). Catalysed by nucleoside-diphosphate kinase: ndk.
dTMP => dTDP. ATP + dTMP <=> ADP + dTDP (R02094, EC 2.7.4.9). Catalysed by dTMP kinase: tmk (KVF90_11795).
dTDP <=> dTTP. ATP + dTDP <=> ADP + dTTP (R02093, EC 2.7.4.6). Catalysed by nucleoside-diphosphate kinase: ndk.
dUMP => dUDP. ATP + dUMP <=> ADP + dUDP (R02098, EC 2.7.4.9). Catalysed by dTMP kinase: tmk.
dTTP => dTMP. dTTP + H2O <=> dTMP + Diphosphate (R11323, EC 3.6.1.9). Catalysed by nucleoside triphosphate diphosphatase: mazG (KVF90_11825).
UTP => UMP. UTP + H2O <=> UMP + Diphosphate (R00662, EC 3.6.1.9). Catalysed by nucleoside triphosphate diphosphatase: mazG.
CTP => CMP. CTP + H2O <=> CMP + Diphosphate (R00515, EC 3.6.1.9). Catalysed by nucleoside triphosphate diphosphatase: mazG.
dCDP <=> dCTP. ATP + dCDP <=> ADP + dCTP (R02326, EC 2.7.4.6). Catalysed by nucleoside-diphosphate kinase: ndk.
2'-Deoxy-5-hydroxymethylcytidine-5'-diphosphate => 2'-Deoxy-5-hydroxymethylcytidine-5'-triphosphate. 2'-Deoxy-5-hydroxymethylcytidine-5'-diphosphate + ATP <=> 2'-Deoxy-5-hydroxymethylcytidine-5'-triphosphate + ADP (R00139, EC 2.7.4.6). Catalysed by nucleoside-diphosphate kinase: ndk.
dCTP => dUTP. dCTP + H2O <=> dUTP + Ammonia (R02325, EC 3.5.4.13). Catalysed by dCTP deaminase: dcd (KVF90_04165).

This pathway is Pyrimidine metabolism - Porphyrobacter sp. ULC335.
KEGG pathway poru00240
Class: Metabolism > Nucleotide metabolism
